# Cardiolipin Biosynthesis CL(14:0/i-14:0/22:0/24:0) (SMP0203087, PW204780)

Organism: Homo sapiens
Category: Metabolic

## Summary
Cardiolipin (CL) is an important component of the inner mitochondrial membrane where it constitutes about 20% of the total lipid composition. It is essential for the optimal function of numerous enzymes that are involved in mitochondrial energy metabolism (Wikipedia). Cardiolipin biosynthesis occurs mainly in the mitochondria, but there also exists an alternative synthesis route for CDP-diacylglycerol that takes place in the endoplasmic reticulum. This second route may supplement this pathway. All membrane-localized enzymes are coloured dark green in the image. First, dihydroxyacetone phosphate (or glycerone phosphate) from glycolysis is used by the cytosolic enzyme glycerol-3-phosphate dehydrogenase [NAD(+)] to synthesize sn-glycerol 3-phosphate. Second, the mitochondrial outer membrane enzyme glycerol-3-phosphate acyltransferase esterifies an acyl-group to the sn-1 position of sn-glycerol 3-phosphate to form 1-acyl-sn-glycerol 3-phosphate (lysophosphatidic acid or LPA). Third, the enzyme 1-acyl-sn-glycerol-3-phosphate acyltransferase converts LPA into phosphatidic acid (PA or 1,2-diacyl-sn-glycerol 3-phosphate) by esterifying an acyl-group to the sn-2 position of the glycerol backbone. PA is then transferred to the inner mitochondrial membrane to continue cardiolipin synthesis. Fourth, magnesium-dependent phosphatidate cytidylyltransferase catalyzes the conversion of PA into CDP-diacylglycerol. Fifth, CDP-diacylglycerol--glycerol-3-phosphate 3-phosphatidyltransferase synthesizes phosphatidylglycerophosphate (PGP). Sixth, phosphatidylglycerophosphatase and protein-tyrosine phosphatase dephosphorylates PGP to form phosphatidylglycerol (PG). Last, cardiolipin synthase catalyzes the synthesis of cardiolipin by transferring a phosphatidyl group from a second CDP-diacylglycerol to PG. It requires a divalent metal cation cofactor.

## Reactions among these elements
1. Dihydroxyacetone phosphate + NADH => Glycerol 3-phosphate + NAD; catalyst: Glycerol-3-phosphate dehydrogenase [NAD(+)], cytoplasmic (GPD1)
2. Tetradecanoyl-CoA  + Glycerol 3-phosphate => Coenzyme A + LysoPA(14:0/0:0); catalyst: Glycerol-3-phosphate acyltransferase (GPAM), glycerol-3-phosphate acyltransferase

## Proteins
Glycerol-3-phosphate dehydrogenase [NAD(+)], cytoplasmic (GPD1, P21695); 1-Acyl-sn-glycerol-3-phosphate acyltransferase epsilon (AGPAT5, Q9NUQ2); Phosphatidate cytidylyltransferase 2 (CDS2, O95674); CDP-diacylglycerol--glycerol-3-phosphate 3-phosphatidyltransferase, mitochondrial (PGS1, Q32NB8); Phosphatidylglycerophosphatase and protein-tyrosine phosphatase 1 (PTPMT1, Q8WUK0); Cardiolipin synthase (CRLS1, Q9UJA2); Glycerol-3-phosphate acyltransferase

## Genes in the diagram
GPAM

## Metabolites
CDP-DG(22:0/24:0); Coenzyme A; Cytidine monophosphate; Cytidine triphosphate; Dihydroxyacetone phosphate; Glycerol 3-phosphate; Hydrogen Ion; Isotetradecanoyl-CoA; LysoPA(14:0/0:0); NAD; NADH; PG(16:0/16:0); Phosphate; Pyrophosphate; Tetradecanoyl-CoA ; Water

## References
PMID 16678169, PMID 21173190, PMID 22409430, PMID 16460752, PMID 24549054, PMID 7772607, PMID 14702039, PMID 17974005